A KEGG organism pathway
Organism: Aeromonas hydrophila AH10 (Prokaryotes > Bacteria > other Gammaproteobacteria > Aeromonas)
Genes are placed on KEGG's reference pathway by orthology. The organism may not use every step.

## Reaction sequence 1
1) L-Glutamate => L-Glutamyl 5-phosphate. ATP + L-Glutamate <=> ADP + L-Glutamyl 5-phosphate (R00239, EC 2.7.2.11). Catalysed by glutamate 5-kinase: VU14_04590.
2) L-Glutamyl 5-phosphate => L-Glutamate 5-semialdehyde. L-Glutamate 5-semialdehyde + Orthophosphate + NADP+ <=> L-Glutamyl 5-phosphate + NADPH + H+ (R03313, EC 1.2.1.41). Catalysed by glutamate-5-semialdehyde dehydrogenase: VU14_04595.
3) L-Glutamate 5-semialdehyde <=> (S)-1-Pyrroline-5-carboxylate. L-Glutamate 5-semialdehyde <=> (S)-1-Pyrroline-5-carboxylate + H2O (R03314). Non-enzymatic.
4) (S)-1-Pyrroline-5-carboxylate <=> L-Proline. L-Proline + NADP+ <=> (S)-1-Pyrroline-5-carboxylate + NADPH + H+ (R01251, EC 1.5.1.2). Catalysed by pyrroline-5-carboxylate reductase: VU14_03380.

## Reaction sequence 2
1) L-Proline => (S)-1-Pyrroline-5-carboxylate. L-Proline + Quinone <=> (S)-1-Pyrroline-5-carboxylate + Hydroquinone (R01253, EC 1.5.5.2). Catalysed by RHH-type transcriptional regulator, proline utilization regulon repressor / proline dehydrogenase / delta 1-pyrroline-5-carboxylate dehydrogenase: VU14_18620.
2) (S)-1-Pyrroline-5-carboxylate <=> L-Glutamate 5-semialdehyde. L-Glutamate 5-semialdehyde <=> (S)-1-Pyrroline-5-carboxylate + H2O (R03314). Non-enzymatic.
3) L-Glutamate 5-semialdehyde => L-Glutamate. L-Glutamate 5-semialdehyde + NADP+ + H2O <=> L-Glutamate + NADPH + H+ (R13148, EC 1.2.1.88). Catalysed by RHH-type transcriptional regulator, proline utilization regulon repressor / proline dehydrogenase / delta 1-pyrroline-5-carboxylate dehydrogenase: VU14_18620.

## Reaction sequence 3 (genes listed for only part of it)
1) L-Arginine => N2-Succinyl-L-arginine. Succinyl-CoA + L-Arginine <=> CoA + N2-Succinyl-L-arginine (R00832, EC 2.3.1.109). Catalysed by arginine N-succinyltransferase: VU14_05760.
2) N2-Succinyl-L-arginine => N2-Succinyl-L-ornithine. N2-Succinyl-L-arginine + 2 H2O <=> N2-Succinyl-L-ornithine + CO2 + 2 Ammonia (R04189, EC 3.5.3.23). Catalysed by succinylarginine dihydrolase: VU14_06145.
3) N2-Succinyl-L-ornithine => N-Succinyl-L-glutamate 5-semialdehyde. Reaction R04217. No gene is listed for this step.
4) N-Succinyl-L-glutamate 5-semialdehyde => N-Succinyl-L-glutamate. N-Succinyl-L-glutamate 5-semialdehyde + NAD+ + H2O <=> N-Succinyl-L-glutamate + NADH + H+ (R05049, EC 1.2.1.71). Catalysed by succinylglutamic semialdehyde dehydrogenase: astD (VU14_05765).
5) N-Succinyl-L-glutamate => L-Glutamate. N-Succinyl-L-glutamate + H2O <=> L-Glutamate + Succinate (R00411, EC 3.5.1.96). Catalysed by succinylglutamate desuccinylase: VU14_07380.

## Reaction sequence 4 (genes listed for only part of it)
1) L-Arginine => Agmatine. L-Arginine <=> Agmatine + CO2 (R00566, EC 4.1.1.19). Catalysed by arginine decarboxylase: VU14_14495.
2) Agmatine => Putrescine. Reaction R01157. No gene is listed for this step.
3) New starting compound: S-Adenosyl-L-methionine => S-Adenosylmethioninamine. Reaction R00178. No gene is listed for this step.
4) S-Adenosylmethioninamine + Putrescine => Spermidine. S-Adenosylmethioninamine + Putrescine <=> 5'-Methylthioadenosine + Spermidine (R01920, EC 2.5.1.16). Catalysed by spermidine synthase: VU14_21080.

## Further reactions
* gamma-L-Glutamylputrescine => gamma-Glutamyl-gamma-aminobutyraldehyde. gamma-L-Glutamylputrescine + H2O + Oxygen <=> gamma-Glutamyl-gamma-aminobutyraldehyde + Ammonia + Hydrogen peroxide (R07415, EC 1.4.3.-). Catalysed by gamma-glutamylputrescine oxidase: VU14_06670, VU14_18585.
* (S)-1-Pyrroline-5-carboxylate <=> L-Proline. L-Proline + NAD+ <=> (S)-1-Pyrroline-5-carboxylate + NADH + H+ (R01248, EC 1.5.1.2). Catalysed by pyrroline-5-carboxylate reductase: VU14_03380.
* L-Ornithine => Putrescine. L-Ornithine <=> Putrescine + CO2 (R00670, EC 4.1.1.17). Catalysed by ornithine decarboxylase: VU14_16345.
* 4-Guanidinobutanamide => 4-Guanidinobutanoate. 4-Guanidinobutanamide + H2O <=> 4-Guanidinobutanoate + Ammonia (R03180, EC 3.5.1.4). Catalysed by amidase: VU14_18805.
* 4-Guanidinobutanal => 4-Guanidinobutanoate. 4-Guanidinobutanal + NAD+ + H2O <=> 4-Guanidinobutanoate + NADH + H+ (R03177, EC 1.2.1.54). Catalysed by 4-guanidinobutyraldehyde dehydrogenase / NAD-dependent aldehyde dehydrogenase: VU14_21275.
* Agmatine => N-Carbamoylputrescine. Agmatine + H2O <=> N-Carbamoylputrescine + Ammonia (R01416, EC 3.5.3.12). Catalysed by agmatine deiminase: VU14_01645, VU14_18810.
* 4-Aminobutyraldehyde => 4-Aminobutanoate. 4-Aminobutyraldehyde + NAD+ + H2O <=> 4-Aminobutanoate + NADH + H+ (R02549, EC 1.2.1.19, 1.2.1.-). Catalysed by aminobutyraldehyde dehydrogenase: VU14_02610; 4-guanidinobutyraldehyde dehydrogenase / NAD-dependent aldehyde dehydrogenase: VU14_21275.
* Putrescine => N-Acetylputrescine. Acetyl-CoA + Putrescine <=> CoA + N-Acetylputrescine (R01154, EC 2.3.1.57). Catalysed by diamine N-acetyltransferase: VU14_08150.
* Putrescine => 4-Aminobutyraldehyde. Putrescine + Pyruvate <=> 4-Aminobutyraldehyde + L-Alanine (R08714, EC 2.6.1.113). Catalysed by putrescine---pyruvate transaminase: VU14_00970.
* Spermidine => 4-Aminobutyraldehyde. Spermidine + Oxygen + H2O <=> 1,3-Diaminopropane + 4-Aminobutyraldehyde + Hydrogen peroxide (R01914, EC 1.5.99.6). Catalysed by spermidine dehydrogenase: VU14_06940.
* Spermidine => 4-Aminobutyraldehyde. Spermidine + Acceptor + H2O <=> 1,3-Diaminopropane + 4-Aminobutyraldehyde + Reduced acceptor (R01915, EC 1.5.99.6). Catalysed by spermidine dehydrogenase: VU14_06940.
* Creatinine => N-Methylhydantoin. Creatinine + H2O <=> N-Methylhydantoin + Ammonia (R02922, EC 3.5.4.21). Catalysed by cytosine/creatinine deaminase: VU14_22075.
* L-Glutamate 5-semialdehyde => L-Glutamate. L-Glutamate 5-semialdehyde + NAD+ + H2O <=> L-Glutamate + NADH + H+ (R00245, EC 1.2.1.88). Catalysed by RHH-type transcriptional regulator, proline utilization regulon repressor / proline dehydrogenase / delta 1-pyrroline-5-carboxylate dehydrogenase: VU14_18620.
* (S)-1-Pyrroline-5-carboxylate => L-Glutamate. (S)-1-Pyrroline-5-carboxylate + NAD+ + 2 H2O <=> L-Glutamate + NADH + H+ (R00707, EC 1.2.1.88). Catalysed by RHH-type transcriptional regulator, proline utilization regulon repressor / proline dehydrogenase / delta 1-pyrroline-5-carboxylate dehydrogenase: VU14_18620.
* L-1-Pyrroline-3-hydroxy-5-carboxylate => Hydroxyproline. Hydroxyproline + NAD+ <=> L-1-Pyrroline-3-hydroxy-5-carboxylate + NADH + H+ (R03291, EC 1.5.1.2). Catalysed by pyrroline-5-carboxylate reductase: VU14_03380.
* L-1-Pyrroline-3-hydroxy-5-carboxylate => Hydroxyproline. Hydroxyproline + NADP+ <=> L-1-Pyrroline-3-hydroxy-5-carboxylate + NADPH + H+ (R03293, EC 1.5.1.2). Catalysed by pyrroline-5-carboxylate reductase: VU14_03380.
* L-4-Hydroxyglutamate semialdehyde => L-erythro-4-Hydroxyglutamate. L-erythro-4-Hydroxyglutamate + NADH + H+ <=> L-4-Hydroxyglutamate semialdehyde + NAD+ + H2O (R05051, EC 1.2.1.88). Catalysed by RHH-type transcriptional regulator, proline utilization regulon repressor / proline dehydrogenase / delta 1-pyrroline-5-carboxylate dehydrogenase: VU14_18620.
* L-erythro-4-Hydroxyglutamate => (4R)-4-Hydroxy-2-oxoglutarate. L-erythro-4-Hydroxyglutamate + 2-Oxoglutarate <=> (4R)-4-Hydroxy-2-oxoglutarate + L-Glutamate (R05052, EC 2.6.1.1). Catalysed by aspartate aminotransferase: VU14_07815.
* L-1-Pyrroline-3-hydroxy-5-carboxylate => L-erythro-4-Hydroxyglutamate. L-1-Pyrroline-3-hydroxy-5-carboxylate + NAD+ + 2 H2O <=> L-erythro-4-Hydroxyglutamate + NADH + H+ (R04444, EC 1.2.1.88). Catalysed by RHH-type transcriptional regulator, proline utilization regulon repressor / proline dehydrogenase / delta 1-pyrroline-5-carboxylate dehydrogenase: VU14_18620.
* L-1-Pyrroline-3-hydroxy-5-carboxylate => L-erythro-4-Hydroxyglutamate. L-1-Pyrroline-3-hydroxy-5-carboxylate + NADP+ + 2 H2O <=> L-erythro-4-Hydroxyglutamate + NADPH + H+ (R04445, EC 1.2.1.88). Catalysed by RHH-type transcriptional regulator, proline utilization regulon repressor / proline dehydrogenase / delta 1-pyrroline-5-carboxylate dehydrogenase: VU14_18620.

This pathway is Arginine and proline metabolism - Aeromonas hydrophila AH10.
KEGG pathway ahi00330
Class: Metabolism > Amino acid metabolism

## Modules complete in this genome
* Proline biosynthesis, glutamate => proline (M00015)
* Proline degradation, proline => glutamate (M00970)
